Cardiolipin Biosynthesis CL(16:1(9Z)/18:2(9Z,12Z)/18:2(9Z,12Z)/18:1(9Z)) (SMP0027751, PW028628)

Organism: Homo sapiens
Category: Metabolite Pathway / Metabolic

Description:
Cardiolipin (CL) is an important component of the inner mitochondrial membrane where it constitutes about 20% of the total lipid composition. It is essential for the optimal function of numerous enzymes that are involved in mitochondrial energy metabolism. (Wikipedia) Cardiolipin biosynthesis occurs mainly in the mitochondria, but there also exists an alternative synthesis route for CDP-diacylglycerol that takes place in the endoplasmic reticulum. This second route may supplement this pathway. All membrane-localized enzymes are coloured dark green in the image. First, dihydroxyacetone phosphate (or glycerone phosphate) from glycolysis is used by the cytosolic enzyme glycerol-3-phosphate dehydrogenase [NAD(+)] to synthesize sn-glycerol 3-phosphate. Second, the mitochondrial outer membrane enzyme glycerol-3-phosphate acyltransferase esterifies an acyl-group to the sn-1 position of sn-glycerol 3-phosphate to form 1-acyl-sn-glycerol 3-phosphate (lysophosphatidic acid or LPA). Third, the enzyme 1-acyl-sn-glycerol-3-phosphate acyltransferase converts LPA into phosphatidic acid (PA or 1,2-diacyl-sn-glycerol 3-phosphate) by esterifying an acyl-group to the sn-2 position of the glycerol backbone. PA is then transferred to the inner mitochondrial membrane to continue cardiolipin synthesis. Fourth, magnesium-dependent phosphatidate cytidylyltransferase catalyzes the conversion of PA into CDP-diacylglycerol. Fifth, CDP-diacylglycerol--glycerol-3-phosphate 3-phosphatidyltransferase synthesizes phosphatidylglycerophosphate (PGP). Sixth, phosphatidylglycerophosphatase and protein-tyrosine phosphatase dephosphorylates PGP to form phosphatidylglycerol (PG). Last, cardiolipin synthase catalyzes the synthesis of cardiolipin by transferring a phosphatidyl group from a second CDP-diacylglycerol to PG. It requires a divalent metal cation cofactor.

Reactions:
1. NADH + Dihydroxyacetone phosphate + Hydrogen Ion => NAD + Glycerol 3-phosphate; enzyme: Glycerol-3-phosphate dehydrogenase [NAD(+)], cytoplasmic (GPD1)
2. Palmitoleyl-CoA + Glycerol 3-phosphate => Coenzyme A + LPA(16:1(9Z)/0:0); enzyme: Glycerol-3-phosphate acyltransferase 1, mitochondrial (GPAM)
3. Linoleoyl-CoA + LPA(16:1(9Z)/0:0) => Coenzyme A + PA(16:1(9Z)/18:2(9Z,12Z)); enzyme: 1-acyl-sn-glycerol-3-phosphate acyltransferase epsilon (AGPAT5)
4. PA(16:1(9Z)/18:2(9Z,12Z)) + Cytidine triphosphate => Pyrophosphate + CDP-DG(16:1(9Z)/18:2(9Z,12Z)); enzyme: Phosphatidate cytidylyltransferase 2 (CDS2); EC 2.7.7.41
5. CDP-DG(16:1(9Z)/18:2(9Z,12Z)) + Glycerol 3-phosphate => Cytidine monophosphate + PGP(16:1(9Z)/18:2(9Z,12Z)); enzyme: CDP-diacylglycerol--glycerol-3-phosphate 3-phosphatidyltransferase, mitochondrial (PGS1); EC 2.7.8.5
6. Water + PGP(16:1(9Z)/18:2(9Z,12Z)) => PG(16:1(9Z)/18:2(9Z,12Z)) + Phosphate; enzyme: Phosphatidylglycerophosphatase and protein-tyrosine phosphatase 1 (PTPMT1)
7. CDP-DG(18:2(9Z,12Z)/18:1(9Z)) + PG(16:1(9Z)/18:2(9Z,12Z)) => Cytidine monophosphate + CL(16:1(9Z)/18:2(9Z,12Z)/18:2(9Z,12Z)/18:1(9Z)); enzyme: Cardiolipin synthase (CRLS1)

Linked pathways:
Glycolysis via Dihydroxyacetone phosphate

Proteins:
Phosphatidate cytidylyltransferase 2 (CDS2, O95674); Cardiolipin synthase (CRLS1, Q9UJA2); CDP-diacylglycerol--glycerol-3-phosphate 3-phosphatidyltransferase, mitochondrial (PGS1, Q32NB8); Glycerol-3-phosphate acyltransferase 1, mitochondrial (GPAM, Q9HCL2); Glycerol-3-phosphate dehydrogenase [NAD(+)], cytoplasmic (GPD1, P21695); Phosphatidylglycerophosphatase and protein-tyrosine phosphatase 1 (PTPMT1, Q8WUK0); 1-acyl-sn-glycerol-3-phosphate acyltransferase epsilon (AGPAT5, Q9NUQ2)

Metabolites:
CDP-DG(16:1(9Z)/18:2(9Z,12Z)); CDP-DG(18:2(9Z,12Z)/18:1(9Z)); CL(16:1(9Z)/18:2(9Z,12Z)/18:2(9Z,12Z)/18:1(9Z)); Coenzyme A; Cytidine monophosphate; Cytidine triphosphate; Dihydroxyacetone phosphate; Glycerol 3-phosphate; Hydrogen Ion; LPA(16:1(9Z)/0:0); Linoleoyl-CoA; NAD; NADH; PA(16:1(9Z)/18:2(9Z,12Z)); PG(16:1(9Z)/18:2(9Z,12Z)); PGP(16:1(9Z)/18:2(9Z,12Z)); Palmitoleyl-CoA; Phosphate; Pyrophosphate; Water

References:
PMID 16678169, PMID 21173190, PMID 22409430, PMID 18238778, PMID 16460752, PMID 24549054, PMID 7772607, PMID 14702039, PMID 17974005